Glycine, serine and threonine metabolism in Borrelia hermsii
Subsystem of 140.36 (emmamglass/Bacterial_Pathogens_GENRE_Database), a genome-scale metabolic model of Borrelia hermsii. It holds 3 reactions and 3 genes.
The model file names no subsystems; reactions are grouped by the subsystem or pathway that their identifiers have in BiGG, VMH, KEGG or MetaCyc, so a group may be only a fragment of its pathway.
Gene identifiers with a prefix, such as kci:CKCE_0405, appear to be sequence matches in KEGG and can belong to other species.

1. Aspartate-Semialdehyde Dehydrogenase, EC 1.2.1.11
   4-Phospho-L-aspartate + NADPH + H+ ⇌ L-Aspartate4-semialdehyde + NADP + Phosphate  (cytosol)
   Genes: kci:CKCE_0405

2. Creatine amidinohydrolase, EC 3.5.3.3
   Creatine + H2O → Urea + Sarcosine  (cytosol)
   Genes: sagu:CDO87_10985

3. 5,10-Methylenetetrahydrofolate:glycine hydroxymethyltransferase, EC 2.1.2.1
   L-Serine + Tetrahydrofolate ⇌ 5-10-Methylenetetrahydrofolate + H2O + Glycine  (cytosol)
   Genes: bhi:L283_03005